Vitamin B6 metabolism in an organism or community that the file does not name
Subsystem of iCZ843_H_2 (abzuniga22/gem3), a genome-scale metabolic model of an organism or community that the file does not name. It holds 3 reactions and 4 genes.
The model file names no subsystems; reactions are grouped by the subsystem or pathway that their identifiers have in BiGG, VMH, KEGG or MetaCyc, so a group may be only a fragment of its pathway.

- H2O + O2 + Pyridoxal → 4-Pyridoxate + H+ + Hydrogen peroxide in the cytoplasm. Pyridoxal:oxygen 4-oxidoreductase (EC 1.2.3.8), no gene assigned.
- O2 + Pyridoxine → Hydrogen peroxide + Pyridoxal in the cytoplasm. Pyridoxine:oxygen oxidoreductase (deaminating) (EC 1.1.3.12, 1.4.3.5), encoded by (maker_Scaffold_591-augustus-gene-0.61) or (maker_Scaffold_593-augustus-gene-0.84).
- H+ + NADPH + Pyridoxal ⇌ NADP+ + Pyridoxine in the cytoplasm. Pyridoxine:NADP+ 4-oxidoreductase (EC 1.1.1.65), encoded by augustus_masked_Scaffold_141-abinit-gene-0.10 or maker_Scaffold_311-augustus-gene-0.71.

Genes: maker_Scaffold_591-augustus-gene-0.61, maker_Scaffold_593-augustus-gene-0.84, augustus_masked_Scaffold_141-abinit-gene-0.10, maker_Scaffold_311-augustus-gene-0.71